L-aspartate degradation II (aerobic) in an organism or community that the file does not name
Subsystem of GCA_003697165.2 (dienerlab/2026_strain_course), a genome-scale metabolic model of an organism or community that the file does not name. It holds 4 reactions and 5 genes.

reaction | equation | compartment | EC | gene rule | PMID
L-Glutamate:ammonia ligase (ADP-forming) | NH3 + ATP + L-Glutamate → Phosphate + H+ + ADP + L-Glutamine | cytosol | 6.3.1.2 | CP033092_2_4415 | -
L-Aspartate ammonia-lyase | L-Aspartate → NH3 + Fumarate | cytosol | 4.3.1.1 | CP033092_2_1857 or CP033092_2_2121 or CP033092_2_2273 or CP033092_2_4051 | -
glutamine synthetase, putative | NH3 + ATP + Undecaprenyl-diphospho-N-acetylmuramoyl-(N-acetylglucosamine)-L-alanyl-D-glutamyl-L-lysyl-D-alanyl-D-alanine → Phosphate + H+ + ADP + Undecaprenyl-diphospho-N-acetylmuramoyl-(N-acetylglucosamine)-L-alanyl-D-glutaminyl-L-lysyl-D-alanyl-D-alanine | cytosol | 6.3.1.2 | CP033092_2_4415 | -
glutamine synthetase, putative | NH3 + ATP + Undecaprenyl-diphospho-N-acetylmuramoyl--N-acetylglucosamine-L-ala-D-glu-meso-2-6-diaminopimeloyl-D-ala-D-ala → Phosphate + H+ + ADP + Undecaprenyl-diphospho-N-acetylmuramoyl-(N-acetylglucosamine)-L-alanyl-D-glutaminyl-meso-2,6-diaminopimeloyl-D-alanyl-D-alanine | cytosol | 6.3.1.2 | CP033092_2_4415 | -

Genes: CP033092_2_4415, CP033092_2_1857, CP033092_2_2121, CP033092_2_2273, CP033092_2_4051